Cardiolipin Biosynthesis CL(i-13:0/i-14:0/i-24:0/a-17:0) (SMP0057847, PW058772)

Organism: Homo sapiens
Category: Disease

Summary
Cardiolipin (CL) is an important component of the inner mitochondrial membrane where it constitutes about 20% of the total lipid composition. It is essential for the optimal function of numerous enzymes that are involved in mitochondrial energy metabolism. (Wikipedia) Cardiolipin biosynthesis occurs mainly in the mitochondria, but there also exists an alternative synthesis route for CDP-diacylglycerol that takes place in the endoplasmic reticulum. This second route may supplement this pathway. All membrane-localized enzymes are coloured dark green in the image. First, dihydroxyacetone phosphate (or glycerone phosphate) from glycolysis is used by the cytosolic enzyme glycerol-3-phosphate dehydrogenase [NAD(+)] to synthesize sn-glycerol 3-phosphate. Second, the mitochondrial outer membrane enzyme glycerol-3-phosphate acyltransferase esterifies an acyl-group to the sn-1 position of sn-glycerol 3-phosphate to form 1-acyl-sn-glycerol 3-phosphate (lysophosphatidic acid or LPA). Third, the enzyme 1-acyl-sn-glycerol-3-phosphate acyltransferase converts LPA into phosphatidic acid (PA or 1,2-diacyl-sn-glycerol 3-phosphate) by esterifying an acyl-group to the sn-2 position of the glycerol backbone. PA is then transferred to the inner mitochondrial membrane to continue cardiolipin synthesis. Fourth, magnesium-dependent phosphatidate cytidylyltransferase catalyzes the conversion of PA into CDP-diacylglycerol. Fifth, CDP-diacylglycerol--glycerol-3-phosphate 3-phosphatidyltransferase synthesizes phosphatidylglycerophosphate (PGP). Sixth, phosphatidylglycerophosphatase and protein-tyrosine phosphatase dephosphorylates PGP to form phosphatidylglycerol (PG). Last, cardiolipin synthase catalyzes the synthesis of cardiolipin by transferring a phosphatidyl group from a second CDP-diacylglycerol to PG. It requires a divalent metal cation cofactor. Newly synthesized cardiolipins undergo remodeling, a process carried out by the enzyme tafazzin. A mutated tafazzin gene disrupts this post-synthetic remodeling and causes Barth syndrome (BTHS), an X-linked human disease (PMID: 16973164). BTHS patients seem to lack acyl specificity and consequently, many potential cardiolipin species can exist (PMID: 16226238).

Proteins
Phosphatidate cytidylyltransferase 2 (CDS2, O95674); Cardiolipin synthase (CRLS1, Q9UJA2); CDP-diacylglycerol--glycerol-3-phosphate 3-phosphatidyltransferase, mitochondrial (PGS1, Q32NB8); Glycerol-3-phosphate acyltransferase 1, mitochondrial (GPAM, Q9HCL2); Glycerol-3-phosphate dehydrogenase [NAD(+)], cytoplasmic (GPD1, P21695); Phosphatidylglycerophosphatase and protein-tyrosine phosphatase 1 (PTPMT1, Q8WUK0); 1-acyl-sn-glycerol-3-phosphate acyltransferase epsilon (AGPAT5, Q9NUQ2)

Metabolites
CDP-DG(i-13:0/i-14:0); CDP-DG(i-24:0/a-17:0); CL(i-13:0/i-14:0/i-24:0/a-17:0); Coenzyme A; Cytidine monophosphate; Cytidine triphosphate; Dihydroxyacetone phosphate; Glycerol 3-phosphate; Hydrogen Ion; Isotetradecanoyl-CoA; Isotridecanoyl-CoA; LPA(i-13:0/0:0); NAD; NADH; PA(i-13:0/i-14:0); PG(i-13:0/i-14:0); PGP(i-13:0/i-14:0); Phosphate; Pyrophosphate; Water

Reactions and transport
1. NADH + Dihydroxyacetone phosphate + Hydrogen Ion => NAD + Glycerol 3-phosphate; catalysed by Glycerol-3-phosphate dehydrogenase [NAD(+)], cytoplasmic (GPD1)
2. Isotridecanoyl-CoA + Glycerol 3-phosphate => Coenzyme A + LPA(i-13:0/0:0); catalysed by Glycerol-3-phosphate acyltransferase 1, mitochondrial (GPAM)
3. LPA(i-13:0/0:0) + Isotetradecanoyl-CoA => Coenzyme A + PA(i-13:0/i-14:0); catalysed by 1-acyl-sn-glycerol-3-phosphate acyltransferase epsilon (AGPAT5)
4. Cytidine triphosphate + PA(i-13:0/i-14:0) => CDP-DG(i-13:0/i-14:0) + Pyrophosphate; catalysed by Phosphatidate cytidylyltransferase 2 (CDS2); EC 2.7.7.41
5. CDP-DG(i-13:0/i-14:0) + Glycerol 3-phosphate => Cytidine monophosphate + PGP(i-13:0/i-14:0); catalysed by CDP-diacylglycerol--glycerol-3-phosphate 3-phosphatidyltransferase, mitochondrial (PGS1); EC 2.7.8.5
6. Water + PGP(i-13:0/i-14:0) => Phosphate + PG(i-13:0/i-14:0); catalysed by Phosphatidylglycerophosphatase and protein-tyrosine phosphatase 1 (PTPMT1)
7. CDP-DG(i-24:0/a-17:0) + PG(i-13:0/i-14:0) => Cytidine monophosphate + CL(i-13:0/i-14:0/i-24:0/a-17:0); catalysed by Cardiolipin synthase (CRLS1)

Linked pathways
Glycolysis via Dihydroxyacetone phosphate

References
PMID 16678169, PMID 21173190, PMID 22409430, PMID 18238778, PMID 16460752, PMID 24549054, PMID 7772607, PMID 14702039, PMID 17974005